One subsystem of AGORA2 Staphylococcus aureus HI013, a genome-scale metabolic model of Staphylococcus aureus HI013, version 2.01: 186 reactions and 111 genes.

1. Demand for ATP, Cytosolic
   ATP + H2O => ADP + H+ + phosphate  (cytosol)

2. DNA replication
   => DNA replication  (cytosol)
   Genes: SWA_RS14350 and SWA_RS13355 and unknown genes and SWA_RS15310 and SWA_RS07005 and SWA_RS07000 and SWA_RS12800 and SWA_RS14670 and (SWA_RS17685 or SWA_RS08765) and SWA_RS14345 and SWA_RS12615 and SWA_RS15215 and SWA_RS06985 and SWA_RS14790 and SWA_RS16805 and SWA_RS16810 and SWA_RS06980 and SWA_RS12720 and SWA_RS09235 and SWA_RS09190 and SWA_RS13930 and SWA_RS13350

3. Protein biosynthesis
   => Protein biosynthesis  (cytosol)
   Genes: SWA_RS12240 and SWA_RS04665 and SWA_RS14785 and SWA_RS04695 and SWA_RS12190 and SWA_RS04675 and SWA_RS16790 and SWA_RS12245 and SWA_RS15080 and (SWA_RS09400 or SWA_RS0103395) and SWA_RS15585 and SWA_RS04680 and unknown gene and SWA_RS04690 and SWA_RS09570 and SWA_RS06975 and SWA_RS12520 and SWA_RS15210 and SWA_RS04600 and unknown gene and SWA_RS16785 and SWA_RS09515 and SWA_RS14940 and SWA_RS04655 and SWA_RS17800 and SWA_RS04575 and SWA_RS04670 and SWA_RS15120 and SWA_RS04535 and (SWA_RS04630 or SWA_RS13265) and SWA_RS08770 and SWA_RS09575 and SWA_RS04685 and SWA_RS12755 and SWA_RS12630 and SWA_RS09565 and SWA_RS15070 and SWA_RS04610 and SWA_RS07050 and unknown gene and SWA_RS12830 and SWA_RS09265 and SWA_RS07020 and SWA_RS04635 and (SWA_RS13260 or SWA_RS14615 or SWA_RS18505) and SWA_RS15195 and SWA_RS04620 and SWA_RS12915 and SWA_RS09945 and SWA_RS15000 and SWA_RS04700 and SWA_RS04650 and SWA_RS04625 and SWA_RS15440 and SWA_RS16780 and SWA_RS04645 and SWA_RS04560 and SWA_RS14735 and SWA_RS12740 and SWA_RS04530 and SWA_RS08760 and SWA_RS09525 and SWA_RS04660 and SWA_RS12670 and SWA_RS09600 and SWA_RS15190 and SWA_RS04580 and SWA_RS04605 and SWA_RS09605 and SWA_RS11550 and SWA_RS04615 and SWA_RS15390 and SWA_RS04570 and SWA_RS13840 and SWA_RS09360 and SWA_RS14995 and SWA_RS04640

4. RNA transcription
   => RNA transcription  (cytosol)
   Genes: SWA_RS07075 and SWA_RS04565 and SWA_RS07080 and SWA_RS14665 and SWA_RS12750 and SWA_RS13855 and SWA_RS09590 and SWA_RS09585 and SWA_RS06970 and unknown gene and SWA_RS12715 and unknown gene and SWA_RS12880

Boundary reactions, cytosol, leaves the system: 4-Hydroxy-benzyl alcohol; 5-deoxyribose; 5-Methylthio-D-ribose; S-Adenosyl-4-methylthio-2-oxobutanoate; Hydroquinone; Sodium; Biotin; 5-Deoxyadenosine; KDO(2)-lipid IV(A) with laurate; teichuronic acid (GlcA + GalNac, 45 repeating unit).

Boundary reactions, cytosol, both ways: 4,5-dihydroxy-2,3-pentanedione; Produced biomass; Peptidoglycan polymer (n-1 subunits); Sulfur.

Boundary reactions, extracellular space, both ways: 2-Oxobutanoate; 4-Amino-5-hydroxymethyl-2-methylpyrimidine; 5-Aminosalicylic Acid (Mesalamine); 7-Aminoclonazepam; Acetate; N-Acetyl-5-Aminosalicylic Acid; Acetaldehyde; N-acetyl-D-glucosamine; N-Acetylisoniazid; N-acetylneuraminate; (R)-Acetoin; Adenine; Adenosine; Adenosylcobalamin; 2-Oxoglutarate; D-alanine; L-alanine; L-alanyl-L-aspartate; L-alanyl-L-glutamine; L-alanyl-L-glutamate; L-alanylglycine; L-alanyl-L-histidine; L-alanyl-L-leucine; L-alanyl-L-threonine; 7-Amino Nitrozepam; L-arabinose; Arbutin; L-arginine; Arsenobetaine; arsenite; arsenate; L-aspartate; Biotin; benzoate; Benzamide; calcium(2+); Cob(I)alamin; Cadmium; L-cysteinylglycine; Chloramphenicol; Choline; Choline sulfate; Citrate; Chloride; Carbon dioxide; Co2+; L-Carnitine; crotonobetaine; Cu2+; L-cysteine; Cytidine; Clonazepam; 2-deoxyadenosine; Deoxycytidine; Gemcitabine; 2,2-Difluorodeoxyuridine; Deoxyguanosine; Diacetyl; Deoxyinosine; 2-deoxy-D-ribose; Deoxyuridine; Ethanol; formaldehyde; Fe2+; Fe3+; Ferrichrome; Folate; Formate; D-Fructose; L-Fucose 1-phosphate; D-Glucose 6-phosphate; D-Galactose; galactitol; D-Glucosamine; gamma-butyrobetaine; D-glucose; D-gluconate; L-glutamine; L-glutamate; Glycine; Glycyl-L-asparagine; Glycyl-L-aspartate; glycine betaine; Glycerol; Glycerol 3-phosphate; Gly-Cys; Glycyl-L-glutamine; Glycyl-L-glutamate; Glycylleucine; Glycyl-L-methionine; Glycylphenylalanine; Glycylproline; Glycyl-L-tyrosine; proton; Water; Hydrogen sulfide; Hg2+; L-histidine; L-isoleucine; Inosine; Isoniazid; potassium; D-lactate; L-lactate; Lactose; L-leucine; L-lysine; L-malate; Maltose; Maltohexaose; maltotriose; D-Mannose; D-Mannose 6-phosphate; methanol; D-Methionine; L-methionine; L-methionyl-L-alanine; L-methionine-R-sulfoxide; L-Methionine Sulfoxide; magnesium; Mn2+; D-Mannitol; Menaquinone 7; Menaquinone 8; Sodium; Nicotinate; Nicotinamide; Nitrosochloramphenicol; Ammonium; nickel; Nitrite; Nitrate; Nitrazepam, Benzalin, Neozepam; O2; octadecanoate (n-C18:0); Ornithine; Lead; Protoheme; hydrogenphosphate; Pimelate; (R)-Pantothenate; Diphosphate; L-proline; Putrescine; R406; R788 (Fostamatinib); D-ribose; Riboflavin; Salicin; D-glucitol.

Boundary reactions, extracellular space, both ways: D-serine; L-serine; Siroheme; sulfate; Spermidine; Succinate; Sucrose; Thiamin; Thymidine; trimethylamine; Trimethylamine N-oxide; Trehalose; uracil; Urea; Uridine; L-valine; Xanthine; Zinc.

Subsystem: Exchange/demand reaction